One subsystem of bc1010 (lanl/metconsin), a genome-scale metabolic model of an organism or community that the file does not name: 10 reactions and 16 genes.
The model file names no subsystems; reactions are grouped by the subsystem or pathway that their identifiers have in BiGG, VMH, KEGG or MetaCyc, so a group may be only a fragment of its pathway.

1. Acetyl-CoA:acetyl-CoA C-acetyltransferase, EC 2.3.1.9
   2 Acetyl-CoA → CoA + Acetoacetyl-CoA  (cytosol)
   Genes: PFGKMDMB_03064 or (PFGKMDMB_03033 and PFGKMDMB_02913 and PFGKMDMB_00416) or PFGKMDMB_01397

2. (S)-3-Hydroxybutanoyl-CoA hydro-lyase, EC 4.2.1.-, 4.2.1.55, 4.2.1.17
   (S)-3-Hydroxybutyryl-CoA → H2O + Crotonyl-CoA  (cytosol)
   Genes: PFGKMDMB_03062 and PFGKMDMB_02957 and PFGKMDMB_02894

3. Butanoyl-CoA:oxygen 2-oxidoreductase, EC 1.3.8.1, 1.3.3.6, 1.3.99.-, 1.3.99.3, 1.3.99.2
   Crotonyl-CoA + FADH2 → FAD + H+ + Butyryl-CoA  (cytosol)
   Genes: PFGKMDMB_03066 and PFGKMDMB_03104 and PFGKMDMB_00570 and PFGKMDMB_01901 and PFGKMDMB_03087 and PFGKMDMB_03061 and PFGKMDMB_03075 and PFGKMDMB_03036

4. Octanoyl-CoA:oxygen 2-oxidoreductase, EC 1.3.99.-, 1.3.3.6, 1.3.99.3, 1.3.99.13
   FAD + H+ + Octanoyl-CoA ⇌ FADH2 + (2E)-Octenoyl-CoA  (cytosol)
   Genes: PFGKMDMB_03066 and PFGKMDMB_03104 and PFGKMDMB_00570 and PFGKMDMB_01901 and PFGKMDMB_03087 and PFGKMDMB_03061 and PFGKMDMB_03075 and PFGKMDMB_03036

5. Lauroyl-CoA:(acceptor) 2,3-oxidoreductase, EC 1.3.99.-, 1.3.3.6, 1.3.99.3, 1.3.99.13
   FAD + H+ + Lauroyl-CoA ⇌ FADH2 + (2E)-Dodecenoyl-CoA  (cytosol)
   Genes: PFGKMDMB_03066 and PFGKMDMB_03104 and PFGKMDMB_00570 and PFGKMDMB_01901 and PFGKMDMB_03087 and PFGKMDMB_03061 and PFGKMDMB_03075 and PFGKMDMB_03036

6. Decanoyl-CoA:(acceptor) 2,3-oxidoreductase, EC 1.3.99.-, 1.3.3.6, 1.3.99.3, 1.3.99.13
   FAD + H+ + Decanoyl-CoA ⇌ FADH2 + (2E)-Decenoyl-CoA  (cytosol)
   Genes: PFGKMDMB_03066 and PFGKMDMB_03104 and PFGKMDMB_00570 and PFGKMDMB_01901 and PFGKMDMB_03087 and PFGKMDMB_03061 and PFGKMDMB_03075 and PFGKMDMB_03036

7. Glutaryl-CoA:(acceptor) 2,3-oxidoreductase (decarboxylating), EC 1.3.99.7
   FAD + H+ + Glutaryl-CoA → CO2 + Crotonyl-CoA + FADH2  (cytosol)
   Genes: PFGKMDMB_03066 and PFGKMDMB_03104 and PFGKMDMB_00570 and PFGKMDMB_01901 and PFGKMDMB_03087 and PFGKMDMB_03061 and PFGKMDMB_03075 and PFGKMDMB_03036

8. Tetradecanoyl-CoA:(acceptor) 2,3-oxidoreductase, EC 1.3.99.-, 1.3.3.6, 1.3.99.3, 1.3.99.13
   FAD + H+ + Myristoyl-CoA ⇌ FADH2 + (2E)-Tetradecenoyl-CoA  (cytosol)
   Genes: PFGKMDMB_03066 and PFGKMDMB_03104 and PFGKMDMB_00570 and PFGKMDMB_01901 and PFGKMDMB_03087 and PFGKMDMB_03061 and PFGKMDMB_03075 and PFGKMDMB_03036

9. Palmitoyl-CoA:oxygen 2-oxidoreductase, EC 1.3.99.13, 1.3.3.6, 1.3.99.3, 1.3.99.-, 1.3.8.9
   FAD + H+ + Palmitoyl-CoA ⇌ FADH2 + (2E)-Hexadecenoyl-CoA  (cytosol)
   Genes: PFGKMDMB_03066 and PFGKMDMB_03104 and PFGKMDMB_00570 and PFGKMDMB_01901 and PFGKMDMB_03087 and PFGKMDMB_03061 and PFGKMDMB_03075 and PFGKMDMB_03036

10. Hexanoyl-CoA:(acceptor) 2,3-oxidoreductase, EC 1.3.99.13, 1.3.8.1, 1.3.3.6, 1.3.99.-, 1.3.99.3
   FAD + H+ + Hexanoyl-CoA ⇌ FADH2 + (2E)-Hexenoyl-CoA  (cytosol)
   Genes: PFGKMDMB_03066 and PFGKMDMB_03104 and PFGKMDMB_00570 and PFGKMDMB_01901 and PFGKMDMB_03087 and PFGKMDMB_03061 and PFGKMDMB_03075 and PFGKMDMB_03036

Genes: PFGKMDMB_03064, PFGKMDMB_03033, PFGKMDMB_02913, PFGKMDMB_00416, PFGKMDMB_01397, PFGKMDMB_03062, PFGKMDMB_02957, PFGKMDMB_02894, PFGKMDMB_03066, PFGKMDMB_03104, PFGKMDMB_00570, PFGKMDMB_01901, PFGKMDMB_03087, PFGKMDMB_03061, PFGKMDMB_03075, PFGKMDMB_03036

Subsystem: Fatty Acid Degradation